Fatty acid synthesis in an organism or community that the file does not name
Subsystem of SRR9275203.asm1 (Gibbons-Lab/2021_microbiome_course_data), a genome-scale metabolic model of an organism or community that the file does not name. It holds 4 reactions and 1 gene.
The model file names no subsystems; reactions are grouped by the subsystem or pathway that their identifiers have in BiGG, VMH, KEGG or MetaCyc, so a group may be only a fragment of its pathway.

- Dodecanoyl-ACP (n-C12:0ACP) + 2 H+ + Malonyl-[acyl-carrier protein] + Nicotinamide adenine dinucleotide phosphate - reduced => Acyl carrier protein + CO2 + H2O + Nicotinamide adenine dinucleotide phosphate + Cis-tetradec-7-enoyl-[acyl-carrier protein] (n-C14:1) in the cytosol. Fatty acid biosynthesis (n-C14:1), no gene assigned.
- Acetyl-CoA + 23 H+ + 8 Malonyl CoA + 16 Nicotinamide adenine dinucleotide phosphate - reduced => 8 CO2 + 9 Coenzyme A + 7 H2O + 16 Nicotinamide adenine dinucleotide phosphate + Octadecanoate (n-C18:0) in the cytosol. B-ketoacyl synthetase (octadecanoate) (EC 2.3.1.41), encoded by k141_21_21.
- Acetyl-CoA + 22 H+ + 8 Malonyl CoA + 15 Nicotinamide adenine dinucleotide phosphate - reduced => 8 CO2 + 9 Coenzyme A + 7 H2O + 15 Nicotinamide adenine dinucleotide phosphate + Octadecenoate (n-C18:1) in the cytosol. B-ketoacyl synthetase (n-C18:1), encoded by k141_21_21.
- Acetyl-CoA + 19 H+ + 7 Malonyl CoA + 13 Nicotinamide adenine dinucleotide phosphate - reduced => 7 CO2 + 8 Coenzyme A + 6 H2O + Hexadecenoate (n-C16:1) + 13 Nicotinamide adenine dinucleotide phosphate in the cytosol. B-ketoacyl synthetase (n-C16:1), encoded by k141_21_21.